One subsystem of Path2Models BMID000000140984, a genome-scale metabolic model of Staphylococcus aureus (strain MW2): 2 reactions and 2 genes.
The model assigns no subsystems; reactions are grouped by the KEGG pathway of their KEGG reaction, so a group may be only a fragment of its pathway. Arrows are two-way because the pipeline did not curate directions.

- H(+) + NADH(2-) + 1-naphthaldehyde ⇌ (1-naphthyl)methanol + NAD(+) in the intracellular. 1-hydroxymethylnaphthalene:NAD+ oxidoreductase (EC 1.1.1.1), encoded by MW0123 or MW0568.
- H(+) + NADH(2-) + 2-naphthaldehyde ⇌ (2-naphthyl)methanol + NAD(+) in the intracellular. (2-naphthyl)methanol:NAD+ oxidoreductase (EC 1.1.1.1, 1.1.1.90), encoded by MW0123 or MW0568.

Genes: MW0123, MW0568

Subsystem: Naphthalene degradation